Pathway: Metabolic pathways - Desulfolutivibrio sulfoxidireducens (part 6 of 6)
KEGG pathway dsx01100
Organism: Desulfolutivibrio sulfoxidireducens (Prokaryotes > Bacteria > Thermodesulfobacteriota > Desulfolutivibrio)
Derived from the reference map by orthology, which does not show that the pathway is active here.

[Further reactions]
Nicotinate D-ribonucleoside <=> Nicotinate. Nicotinate D-ribonucleoside + Orthophosphate <=> Nicotinate + alpha-D-Ribose 1-phosphate + H+ (R02295, EC 2.4.2.1). Catalysed by purine-nucleoside phosphorylase: GD604_05575.
NAD+ <=> NADP+. ATP + NAD+ <=> ADP + NADP+ (R00104, EC 2.7.1.23). Catalysed by NAD+ kinase: GD604_12225.
NAD+ <=> Nicotinamide. NAD+ + Histone N6-acetyl-L-lysine + H2O <=> Nicotinamide + Histone-L-lysine + O-Acetyl-ADP-ribose + H+ (R10633, EC 2.3.1.286). Catalysed by NAD-dependent protein deacetylase/lipoamidase: GD604_07270.
NAD+ <=> Nicotinamide. NAD+ + Protein N6-acetyl-L-lysine + H2O <=> Nicotinamide + Protein lysine + O-Acetyl-ADP-ribose + H+ (R10634, EC 2.3.1.286). Catalysed by NAD-dependent protein deacetylase/lipoamidase: GD604_07270.
dGDP <=> dGTP. dGTP + Pyruvate <=> dGDP + Phosphoenolpyruvate (R01858, EC 2.7.1.40). Catalysed by pyruvate kinase: pyk.
dGDP <=> dGMP. ATP + dGMP <=> ADP + dGDP (R02090, EC 2.7.4.8). Catalysed by guanylate kinase: GD604_03880.
dCDP <=> dCMP. ATP + dCMP <=> ADP + dCDP (R01665, EC 2.7.4.25). Catalysed by CMP/dCMP kinase: cmk.
L-Alanine <=> Pyruvate. L-Alanine + NAD+ + H2O <=> Pyruvate + Ammonia + NADH + H+ (R00396, EC 1.4.1.1). Catalysed by alanine dehydrogenase: ald (GD604_13140).
L-Alanine <=> D-Alanine (R00401, EC 5.1.1.1). Catalysed by alanine racemase: alr (GD604_08745).
Formylmethanofuran <=> Formate. Formylmethanofuran + H2O <=> Formate + Methanofuran (R08060, EC 1.2.7.12). Catalysed by formylmethanofuran dehydrogenase subunit E: GD604_01670, GD604_17460.
Formate <=> CO2. Formate + NAD+ <=> H+ + CO2 + NADH (R00519, EC 1.17.1.9). Catalysed by formate dehydrogenase major subunit: fdnG (GD604_04790), fdnG (GD604_04865), fdnG (GD604_07655); formate dehydrogenase iron-sulfur subunit: GD604_01115, GD604_02600, GD604_04785, GD604_04860, GD604_07660.
Indole <=> L-Tryptophan. L-Serine + Indole <=> L-Tryptophan + H2O (R00674, EC 4.2.1.20). Catalysed by tryptophan synthase alpha chain: GD604_03125; tryptophan synthase beta chain: trpB; tryptophan synthase beta chain: GD604_10970.
O-Phospho-L-serine <=> L-Cysteine. O-Phospho-L-serine + Hydrogen sulfide <=> L-Cysteine + Orthophosphate (R07274, EC 2.5.1.47). Catalysed by cysteine synthase: cysK.
Thymine <=> Thymidine. Thymidine + Orthophosphate <=> Thymine + 2-Deoxy-D-ribose 1-phosphate (R01570, EC 2.4.2.2). Catalysed by purine/pyrimidine-nucleoside phosphorylase: GD604_01830.
dTTP <=> dTMP. dTTP + H2O <=> dTMP + Diphosphate (R11323, EC 3.6.1.9, 3.6.1.-). Catalysed by nucleoside triphosphate diphosphatase: mazG; nucleoside triphosphate pyrophosphatase: maf.
Thymidine <=> dTMP. dTMP + H2O <=> Thymidine + Orthophosphate (R01569, EC 3.1.3.5). Catalysed by 5'/3'-nucleotidase: surE; 5'-nucleotidase / UDP-sugar diphosphatase: GD604_01800.
Biotin <=> Biotinyl-5'-AMP. ATP + Biotin <=> Diphosphate + Biotinyl-5'-AMP (R01074, EC 6.3.4.15). Catalysed by BirA family transcriptional regulator, biotin operon repressor / biotin---[acetyl-CoA-carboxylase] ligase: GD604_09265.
Biotinyl-5'-AMP <=> Holo-[carboxylase]. Biotinyl-5'-AMP + Apo-[carboxylase] <=> AMP + Holo-[carboxylase] (R05145, EC 6.3.4.15). Catalysed by BirA family transcriptional regulator, biotin operon repressor / biotin---[acetyl-CoA-carboxylase] ligase: GD604_09265.
HCO3- <=> CO2. HCO3- + H+ <=> CO2 + H2O (R10092, EC 4.2.1.1). Catalysed by carbonic anhydrase: GD604_12630.
Starch <=> Dextrin. Starch <=> Dextrin + Maltose (R02112, EC 3.2.1.1). Catalysed by maltose alpha-D-glucosyltransferase / alpha-amylase: treS (GD604_04520).
Maltodextrin <=> Maltose. Maltodextrin + H2O <=> Maltose (R11262, EC 3.2.1.1). Catalysed by maltose alpha-D-glucosyltransferase / alpha-amylase: treS.
Maltose <=> alpha,alpha-Trehalose (R01557, EC 5.4.99.16). Catalysed by maltose alpha-D-glucosyltransferase / alpha-amylase: treS.
Maltose <=> D-Glucose. Amylose + n D-Glucose <=> n Maltose (R05196, EC 2.4.1.25). Catalysed by 4-alpha-glucanotransferase: malQ.
S-Adenosyl-L-homocysteine <=> S-Inosyl-L-homocysteine. S-Adenosyl-L-homocysteine + H2O <=> S-Inosyl-L-homocysteine + Ammonia (R00193, EC 3.5.4.28). Catalysed by 5-methylthioadenosine/S-adenosylhomocysteine deaminase: GD604_04895.
3-Dehydrosphinganine <=> Oxidized ceramide. 3-Dehydrosphinganine + Acyl-CoA <=> Oxidized ceramide + CoA (R13552, EC 2.3.1.-). Catalysed by bacterial ceramide synthase: GD604_17740.
Reduced FMN <=> Prenylated FMNH2. Dimethylallyl phosphate + Reduced FMN <=> Prenylated FMNH2 + Orthophosphate (R11225, EC 2.5.1.129). Catalysed by flavin prenyltransferase: GD604_08075, GD604_08540.
Molybdoenzyme molybdenum cofactor <=> Guanylyl molybdenum cofactor. Molybdoenzyme molybdenum cofactor + GTP <=> Guanylyl molybdenum cofactor + Diphosphate (R11581, EC 2.7.7.77). Catalysed by molybdenum cofactor guanylyltransferase: GD604_08475.
Propanoate <=> Propanoyl-CoA. ATP + Propanoate + CoA <=> ADP + Orthophosphate + Propanoyl-CoA (R00920, EC 6.2.1.13). Catalysed by acetate---CoA ligase (ADP-forming): GD604_14445.
Propanoate <=> Propanoyl-CoA. ATP + Propanoate + CoA <=> AMP + Diphosphate + Propanoyl-CoA (R00925, EC 6.2.1.1). Catalysed by acetyl-CoA synthetase: acs, GD604_08605, GD604_12700.
Propanoate <=> Propanoyl phosphate. ATP + Propanoate <=> ADP + Propanoyl phosphate (R01353, EC 2.7.2.1). Catalysed by acetate kinase: GD604_07135.
D-Tagatose 6-phosphate <=> D-Tagatose 1,6-bisphosphate. D-Tagatose 6-phosphate + ATP <=> D-Tagatose 1,6-bisphosphate + ADP (R03236, EC 2.7.1.11). Catalysed by 6-phosphofructokinase 1: GD604_14670, GD604_15660.
D-Tagatose 6-phosphate <=> D-Tagatose 1,6-bisphosphate. CTP + D-Tagatose 6-phosphate <=> CDP + D-Tagatose 1,6-bisphosphate (R03237, EC 2.7.1.11). Catalysed by 6-phosphofructokinase 1: GD604_14670, GD604_15660.
D-Tagatose 6-phosphate <=> D-Tagatose 1,6-bisphosphate. UTP + D-Tagatose 6-phosphate <=> UDP + D-Tagatose 1,6-bisphosphate (R03238, EC 2.7.1.11). Catalysed by 6-phosphofructokinase 1: GD604_14670, GD604_15660.
D-Tagatose 6-phosphate <=> D-Tagatose 1,6-bisphosphate. ITP + D-Tagatose 6-phosphate <=> IDP + D-Tagatose 1,6-bisphosphate (R03239, EC 2.7.1.11). Catalysed by 6-phosphofructokinase 1: GD604_14670, GD604_15660.
myo-Inositol 4-phosphate <=> myo-Inositol. myo-Inositol 4-phosphate + H2O <=> myo-Inositol + Orthophosphate (R01186, EC 3.1.3.25). Catalysed by myo-inositol-1(or 4)-monophosphatase: GD604_09940.
Glycerone <=> Glycerol. Glycerol + NAD+ <=> Glycerone + NADH + H+ (R01034, EC 1.1.1.6). Catalysed by glycerol dehydrogenase: GD604_10225.
Agmatine <=> N-Carbamoylputrescine. Agmatine + H2O <=> N-Carbamoylputrescine + Ammonia (R01416, EC 3.5.3.12). Catalysed by agmatine deiminase: GD604_16045.
N-Carbamoylputrescine <=> Putrescine. N-Carbamoylputrescine + H2O <=> Putrescine + CO2 + Ammonia (R01152, EC 3.5.1.53). Catalysed by N-carbamoylputrescine amidase: GD604_15680.
4-Aminobutyraldehyde <=> 4-Aminobutanoate. 4-Aminobutyraldehyde + NADP+ + H2O <=> 4-Aminobutanoate + NADPH + H+ (R01986, EC 1.2.1.3). Catalysed by aldehyde dehydrogenase (NAD+): GD604_00825.
4-Aminobutyraldehyde <=> 4-Aminobutanoate. 4-Aminobutyraldehyde + NAD+ + H2O <=> 4-Aminobutanoate + NADH + H+ (R02549, EC 1.2.1.3). Catalysed by aldehyde dehydrogenase (NAD+): GD604_00825.
Putrescine <=> N-Acetylputrescine. Acetyl-CoA + Putrescine <=> CoA + N-Acetylputrescine (R01154, EC 2.3.1.57). Catalysed by diamine N-acetyltransferase: speG (GD604_03750).
5-Hydroxy-N-formylkynurenine <=> 5-Hydroxykynurenine. 5-Hydroxy-N-formylkynurenine + H2O <=> 5-Hydroxykynurenine + Formate (R04911, EC 3.5.1.9). Catalysed by arylformamidase: GD604_12100.
3,4-Dihydroxymandelaldehyde <=> 3,4-Dihydroxyphenylethyleneglycol. 3,4-Dihydroxyphenylethyleneglycol + NAD+ <=> 3,4-Dihydroxymandelaldehyde + NADH + H+ (R04880, EC 1.1.1.1). Catalysed by alcohol dehydrogenase: GD604_05880; acetaldehyde dehydrogenase / alcohol dehydrogenase: adhE.
N-Methylhydantoin <=> N-Carbamoylsarcosine. ATP + N-Methylhydantoin + 2 H2O <=> ADP + Orthophosphate + N-Carbamoylsarcosine (R03187, EC 3.5.2.14). Catalysed by N-methylhydantoinase A: GD604_07755; N-methylhydantoinase B: GD604_07760.
L-Glutamate 5-semialdehyde <=> L-Glutamate. L-Glutamate 5-semialdehyde + NAD+ + H2O <=> L-Glutamate + NADH + H+ (R00245, EC 1.2.1.88). Catalysed by RHH-type transcriptional regulator, proline utilization regulon repressor / proline dehydrogenase / delta 1-pyrroline-5-carboxylate dehydrogenase: GD604_14350.
3'-Phosphoadenylyl sulfate <=> Adenylyl sulfate. 3'-Phosphoadenylyl sulfate + H2O <=> Adenylyl sulfate + Orthophosphate (R00508, EC 3.1.3.7). Catalysed by 3'(2'), 5'-bisphosphate nucleotidase: cysQ (GD604_16040); bifunctional oligoribonuclease and PAP phosphatase NrnA: GD604_12355.
sn-Glycerol 3-phosphate <=> Glycerone phosphate. sn-Glycerol 3-phosphate + NAD+ <=> Glycerone phosphate + NADH + H+ (R00842, EC 1.1.1.94). Catalysed by glycerol-3-phosphate dehydrogenase (NAD(P)+): GD604_17960.
sn-Glycerol 3-phosphate <=> Glycerone phosphate. sn-Glycerol 3-phosphate + NADP+ <=> Glycerone phosphate + NADPH + H+ (R00844, EC 1.1.1.94). Catalysed by glycerol-3-phosphate dehydrogenase (NAD(P)+): GD604_17960.
sn-Glycerol 3-phosphate <=> Glycerol. ATP + Glycerol <=> ADP + sn-Glycerol 3-phosphate (R00847, EC 2.7.1.30). Catalysed by glycerol kinase: glpK (GD604_08860).
sn-Glycerol 3-phosphate <=> Glycerone phosphate. sn-Glycerol 3-phosphate + FAD <=> Glycerone phosphate + FADH2 (R00848, EC 1.1.5.3). Catalysed by glycerol-3-phosphate dehydrogenase: GD604_08880; glycerol-3-phosphate dehydrogenase subunit B: glpB (GD604_08875).
sn-Glycerol 3-phosphate <=> 1-Acyl-sn-glycerol 3-phosphate. Acyl phosphate + sn-Glycerol 3-phosphate <=> 1-Acyl-sn-glycerol 3-phosphate + Orthophosphate (R12241, EC 2.3.1.275). Catalysed by acyl phosphate:glycerol-3-phosphate acyltransferase: plsY (GD604_17575).
Taurocholate <=> Cholic acid. Taurocholate + H2O <=> Cholic acid + Taurine (R02797, EC 3.5.1.24). Catalysed by choloylglycine hydrolase: GD604_14285.
Glycocholate <=> Cholic acid. Glycocholate + H2O <=> Cholic acid + Glycine (R05835, EC 3.5.1.24). Catalysed by choloylglycine hydrolase: GD604_14285.
Ethanolamine <=> Acetaldehyde. Ethanolamine <=> Acetaldehyde + Ammonia (R00749, EC 4.3.1.7). Catalysed by ethanolamine ammonia-lyase large subunit: eutB (GD604_13160); ethanolamine ammonia-lyase small subunit: eutC (GD604_13155).
CDP-diacylglycerol <=> Phosphatidylglycerophosphate. CDP-diacylglycerol + sn-Glycerol 3-phosphate <=> CMP + Phosphatidylglycerophosphate (R01801, EC 2.7.8.5). Catalysed by CDP-diacylglycerol---glycerol-3-phosphate 3-phosphatidyltransferase: pgsA (GD604_09405).
Phosphatidylglycerophosphate <=> Phosphatidylglycerol. Phosphatidylglycerophosphate + H2O <=> Phosphatidylglycerol + Orthophosphate (R02029, EC 3.1.3.27). Catalysed by phosphatidylglycerophosphatase A: GD604_13070.
CDP-diacylglycerol + Phosphatidylglycerol <=> Cardiolipin. Phosphatidylglycerol + CDP-diacylglycerol <=> Cardiolipin + CMP (R02030, EC 2.7.8.41). Catalysed by cardiolipin synthase (CMP-forming): GD604_09320.
D-Glucose 6-phosphate <=> D-Glucose. ATP + D-Glucose <=> ADP + D-Glucose 6-phosphate (R00299, EC 2.7.1.2). Catalysed by glucokinase: GD604_16055.
D-Glucose 6-phosphate <=> D-Fructose 6-phosphate (R00771, EC 5.3.1.9). Catalysed by glucose-6-phosphate isomerase: GD604_06740.
Nitroalkane <=> Nitrite. Ethylnitronate + Oxygen + Reduced FMN <=> Acetaldehyde + Nitrite + FMN + H2O (R00025, EC 1.13.12.16). Catalysed by nitronate monooxygenase: GD604_01925.
Trithionate <=> HSO3-. Trithionate + HO- + NAD+ + 2 H2O <=> 3 HSO3- + NADH + H+ (R00295, EC 1.8.1.22). Catalysed by dissimilatory sulfite reductase alpha subunit: dsrA; dissimilatory sulfite reductase beta subunit: dsrB.
Formamide <=> Ammonia. Formamide + H2O <=> Formate + Ammonia (R00524, EC 3.5.1.49). Catalysed by formamidase: GD604_04090.
L-Asparagine <=> L-Aspartate. ATP + L-Aspartate + L-Glutamine + H2O <=> AMP + Diphosphate + L-Asparagine + L-Glutamate (R00578, EC 6.3.5.4). Catalysed by asparagine synthase (glutamine-hydrolysing): asnB (GD604_02440), asnB (GD604_11430), asnB (GD604_17500).
ITP <=> IMP. ITP + H2O <=> IMP + Diphosphate (R00720, EC 3.6.1.66). Catalysed by XTP/dITP diphosphohydrolase: GD604_02330; nucleoside triphosphate diphosphatase: mazG.
ITP <=> IDP. ATP + IDP <=> ADP + ITP (R00722, EC 2.7.4.6). Catalysed by nucleoside-diphosphate kinase: GD604_06535.
Ethanol <=> Acetaldehyde. Ethanol + NAD+ <=> Acetaldehyde + NADH + H+ (R00754, EC 1.1.1.1). Catalysed by alcohol dehydrogenase: GD604_05880; acetaldehyde dehydrogenase / alcohol dehydrogenase: adhE.
Dolichyl phosphate D-mannose <=> GDP-mannose + Dolichyl phosphate. GDP-mannose + Dolichyl phosphate <=> GDP + Dolichyl phosphate D-mannose (R01009, EC 2.4.1.83). Catalysed by dolichol-phosphate mannosyltransferase: GD604_17535.
Butanal <=> Butanoyl-CoA. Butanal + CoA + NAD+ <=> Butanoyl-CoA + NADH + H+ (R01172, EC 1.2.1.10). Catalysed by acetaldehyde dehydrogenase / alcohol dehydrogenase: adhE.
O-Acetyl-L-homoserine <=> L-Homocysteine. O-Acetyl-L-homoserine + Hydrogen sulfide <=> L-Homocysteine + Acetate (R01287, EC 2.5.1.49). Catalysed by O-acetylhomoserine (thiol)-lyase: GD604_17300.
Acyl-[acyl-carrier protein] <=> trans-2,3-Dehydroacyl-[acyl-carrier protein]. Acyl-[acyl-carrier protein] + NADP+ <=> trans-2,3-Dehydroacyl-[acyl-carrier protein] + NADPH + H+ (R01404, EC 1.3.1.10). Catalysed by enoyl-[acyl-carrier protein] reductase I: GD604_05020.
Deoxycytidine <=> dCMP. dCMP + H2O <=> Deoxycytidine + Orthophosphate (R01664, EC 3.1.3.5). Catalysed by 5'/3'-nucleotidase: surE; 5'-nucleotidase / UDP-sugar diphosphatase: GD604_01800.
(R)-S-Lactoylglutathione <=> (R)-Lactate. (R)-S-Lactoylglutathione + H2O <=> Glutathione + (R)-Lactate (R01736, EC 3.1.2.6). Catalysed by hydroxyacylglutathione hydrolase: GD604_10185, GD604_12075.
O-Acetyl-L-homoserine <=> L-Homoserine. Acetyl-CoA + L-Homoserine <=> CoA + O-Acetyl-L-homoserine (R01776, EC 2.3.1.31). Catalysed by homoserine O-acetyltransferase/O-succinyltransferase: GD604_03805.
O-Acetyl-L-homoserine <=> L-Homocysteine. O-Acetyl-L-homoserine + Thiosulfate + Thioredoxin + H+ <=> L-Homocysteine + Sulfite + Thioredoxin disulfide + Acetate (R02026). Catalysed by O-acetylhomoserine (thiol)-lyase: GD604_17300.
Imidazole-4-acetaldehyde <=> Imidazole-4-acetate. Imidazole-4-acetaldehyde + NAD+ + H2O <=> Imidazole-4-acetate + NADH + H+ (R04065, EC 1.2.1.3). Catalysed by aldehyde dehydrogenase (NAD+): GD604_00825.
(S)-Lactaldehyde <=> Methylglyoxal. (S)-Lactaldehyde + NAD+ <=> Methylglyoxal + NADH + H+ (R10715, EC 1.1.1.6). Catalysed by glycerol dehydrogenase: GD604_10225.
Nicotinamide-beta-riboside <=> Nicotinamide. Nicotinamide-beta-riboside + Orthophosphate <=> Nicotinamide + alpha-D-Ribose 1-phosphate (R02294, EC 2.4.2.1). Catalysed by purine-nucleoside phosphorylase: GD604_05575.
Nicotinamide-beta-riboside <=> Nicotinamide D-ribonucleotide. Nicotinamide D-ribonucleotide + H2O <=> Nicotinamide-beta-riboside + Orthophosphate (R02323, EC 3.1.3.5). Catalysed by 5'/3'-nucleotidase: surE; 5'-nucleotidase / UDP-sugar diphosphatase: GD604_01800.
Nicotinamide D-ribonucleotide <=> NAD+. NAD+ + H2O <=> AMP + Nicotinamide D-ribonucleotide (R00103, EC 3.6.1.9). Catalysed by nucleoside triphosphate diphosphatase: mazG.
Nicotinamide D-ribonucleotide <=> NAD+. ATP + Nicotinamide D-ribonucleotide <=> Diphosphate + NAD+ (R00137, EC 2.7.7.18). Catalysed by nicotinate-nucleotide adenylyltransferase: nadD.
Nicotinamide D-ribonucleotide <=> Nicotinate D-ribonucleotide. Nicotinamide D-ribonucleotide + H2O <=> Nicotinate D-ribonucleotide + Ammonia (R02322, EC 3.5.1.42). Catalysed by nicotinamide-nucleotide amidase: GD604_17120.
Deoxyuridine <=> dUMP. dUMP + H2O <=> Deoxyuridine + Orthophosphate (R02102, EC 3.1.3.5). Catalysed by 5'/3'-nucleotidase: surE; 5'-nucleotidase / UDP-sugar diphosphatase: GD604_01800.
Deoxyuridine <=> Uracil. Deoxyuridine + Orthophosphate <=> Uracil + 2-Deoxy-D-ribose 1-phosphate (R02484, EC 2.4.2.1). Catalysed by purine-nucleoside phosphorylase: GD604_05575.
beta-D-Fructose 6-phosphate <=> alpha-D-Glucose 6-phosphate. alpha-D-Glucose 6-phosphate <=> beta-D-Fructose 6-phosphate (R02740, EC 5.3.1.9). Catalysed by glucose-6-phosphate isomerase: GD604_06740.
3-Oxoacyl-[acyl-carrier protein] <=> (3R)-3-Hydroxyacyl-[acyl-carrier protein]. (3R)-3-Hydroxyacyl-[acyl-carrier protein] + NADP+ <=> 3-Oxoacyl-[acyl-carrier protein] + NADPH + H+ (R02767, EC 1.1.1.100). Catalysed by 3-oxoacyl-[acyl-carrier protein] reductase: fabG.
(3R)-3-Hydroxyacyl-[acyl-carrier protein] <=> trans-2,3-Dehydroacyl-[acyl-carrier protein]. (3R)-3-Hydroxyacyl-[acyl-carrier protein] <=> trans-2,3-Dehydroacyl-[acyl-carrier protein] + H2O (R10208, EC 4.2.1.59). Catalysed by 3-hydroxyacyl-[acyl-carrier-protein] dehydratase: fabZ.
UDP-N-acetylmuramoyl-L-alanine <=> UDP-N-acetylmuramoyl-L-alanyl-D-glutamate. ATP + UDP-N-acetylmuramoyl-L-alanine + D-Glutamate <=> ADP + Orthophosphate + UDP-N-acetylmuramoyl-L-alanyl-D-glutamate (R02783, EC 6.3.2.9). Catalysed by UDP-N-acetylmuramoylalanine--D-glutamate ligase: murD (GD604_14125).
UDP-N-acetylmuramoyl-L-alanyl-gamma-D-glutamyl-L-lysine <=> UDPMurNAc(oyl-L-Ala-D-gamma-Glu-L-Lys-D-Ala-D-Ala). ATP + UDP-N-acetylmuramoyl-L-alanyl-gamma-D-glutamyl-L-lysine + D-Alanyl-D-alanine <=> ADP + Orthophosphate + UDPMurNAc(oyl-L-Ala-D-gamma-Glu-L-Lys-D-Ala-D-Ala) (R04573, EC 6.3.2.10). Catalysed by UDP-N-acetylmuramoyl-tripeptide--D-alanyl-D-alanine ligase: murF.
UDPMurNAc(oyl-L-Ala-D-gamma-Glu-L-Lys-D-Ala-D-Ala) <=> MurAc(oyl-L-Ala-D-gamma-Glu-L-Lys-D-Ala-D-Ala)-diphospho-undecaprenol. UDPMurNAc(oyl-L-Ala-D-gamma-Glu-L-Lys-D-Ala-D-Ala) + di-trans,poly-cis-Undecaprenyl phosphate <=> UMP + MurAc(oyl-L-Ala-D-gamma-Glu-L-Lys-D-Ala-D-Ala)-diphospho-undecaprenol (R05629, EC 2.7.8.13). Catalysed by phospho-N-acetylmuramoyl-pentapeptide-transferase: GD604_14130.
MurAc(oyl-L-Ala-D-gamma-Glu-L-Lys-D-Ala-D-Ala)-diphospho-undecaprenol <=> Undecaprenyl-diphospho-N-acetylmuramoyl-(N-acetylglucosamine)-L-alanyl-gamma-D-glutamyl-L-lysyl-D-alanyl-D-alanine. MurAc(oyl-L-Ala-D-gamma-Glu-L-Lys-D-Ala-D-Ala)-diphospho-undecaprenol + UDP-N-acetyl-alpha-D-glucosamine <=> Undecaprenyl-diphospho-N-acetylmuramoyl-(N-acetylglucosamine)-L-alanyl-gamma-D-glutamyl-L-lysyl-D-alanyl-D-alanine + UDP (R05662, EC 2.4.1.227). Catalysed by UDP-N-acetylglucosamine--N-acetylmuramyl-(pentapeptide) pyrophosphoryl-undecaprenol N-acetylglucosamine transferase: murG.
XTP <=> Xanthosine 5'-phosphate. XTP + H2O <=> Xanthosine 5'-phosphate + Diphosphate (R02720, EC 3.6.1.66). Catalysed by XTP/dITP diphosphohydrolase: GD604_02330.
Pantetheine <=> Pantetheine 4'-phosphate. ATP + Pantetheine <=> ADP + Pantetheine 4'-phosphate (R02971, EC 2.7.1.33). Catalysed by type III pantothenate kinase: GD604_07085.
Reduced coenzyme F420 <=> Coenzyme F420. Coenzyme F420 + Hydrogen <=> Reduced coenzyme F420 (R03025, EC 1.12.98.1). Catalysed by coenzyme F420 hydrogenase subunit beta: GD604_12470; coenzyme F420 hydrogenase subunit delta: GD604_09545.
UDP-N-acetylmuramoyl-L-alanine <=> UDP-N-acetylmuramate. ATP + UDP-N-acetylmuramate + L-Alanine <=> ADP + Orthophosphate + UDP-N-acetylmuramoyl-L-alanine (R03193, EC 6.3.2.8). Catalysed by UDP-N-acetylmuramate--alanine ligase: GD604_14110.
4-Trimethylammoniobutanal <=> 4-Trimethylammoniobutanoate. 4-Trimethylammoniobutanal + NAD+ + H2O <=> 4-Trimethylammoniobutanoate + NADH + H+ (R03283, EC 1.2.1.3). Catalysed by aldehyde dehydrogenase (NAD+): GD604_00825.
2-Carboxy-2,5-dihydro-5-oxofuran-2-acetate <=> 2-Oxo-2,3-dihydrofuran-5-acetate. 2-Carboxy-2,5-dihydro-5-oxofuran-2-acetate <=> 2-Oxo-2,3-dihydrofuran-5-acetate + CO2 (R03470, EC 4.1.1.44). Catalysed by 4-carboxymuconolactone decarboxylase: GD604_07230, GD604_09535.
2',3'-Cyclic AMP <=> 3'-AMP. 2',3'-Cyclic AMP + H2O <=> 3'-AMP (R03537, EC 3.1.4.16). Catalysed by 2',3'-cyclic-nucleotide 2'-phosphodiesterase: GD604_02960.
3'-AMP <=> Adenosine. 3'-AMP + H2O <=> Adenosine + Orthophosphate (R01562, EC 3.1.3.6). Catalysed by 5'/3'-nucleotidase: surE.
2',3'-Cyclic UMP <=> 3'-UMP. 2',3'-Cyclic UMP + H2O <=> 3'-UMP (R03538, EC 3.1.4.16). Catalysed by 2',3'-cyclic-nucleotide 2'-phosphodiesterase: GD604_02960.
3'-UMP <=> Uridine. 3'-UMP + H2O <=> Uridine + Orthophosphate (R01877, EC 3.1.3.6). Catalysed by 5'/3'-nucleotidase: surE.
Carbamate <=> Carbamoyl phosphate. ATP + Carbamate <=> ADP + Carbamoyl phosphate (R01395, EC 6.3.5.5). Catalysed by carbamoyl-phosphate synthase large subunit: carB; carbamoyl-phosphate synthase small subunit: carA.
D-Allose 6-phosphate <=> D-Allulose 6-phosphate (R09030, EC 5.3.1.6). Catalysed by ribose 5-phosphate isomerase B: rpiB.
Hydrogen selenide <=> Selenophosphoric acid. ATP + Hydrogen selenide + H2O <=> AMP + Selenophosphoric acid + Orthophosphate (R03595, EC 2.7.9.3). Catalysed by selenide, water dikinase: selD (GD604_05820).
Selenophosphoric acid <=> L-Selenocysteinyl-tRNA(Sec). L-Seryl-tRNA(Sec) + Selenophosphoric acid <=> L-Selenocysteinyl-tRNA(Sec) + Orthophosphate (R08219, EC 2.9.1.1). Catalysed by L-seryl-tRNA(Ser) seleniumtransferase: GD604_03710.
Glutaminyl-tRNA <=> L-Glutamine. ATP + L-Glutamine + tRNA(Gln) <=> AMP + Diphosphate + Glutaminyl-tRNA (R03652, EC 6.1.1.18). Catalysed by glutaminyl-tRNA synthetase: GD604_01275.
Phylloquinone <=> Phylloquinol. Phylloquinone + NADH + H+ <=> Phylloquinol + NAD+ (R03816, EC 1.6.5.2). Catalysed by NAD(P)H dehydrogenase (quinone): wrbA.
Glutaminyl-tRNA <=> L-Glutamyl-tRNA(Gln). Glutaminyl-tRNA + L-Glutamate + Orthophosphate + ADP <=> L-Glutamyl-tRNA(Gln) + L-Glutamine + ATP + H2O (R03905, EC 6.3.5.7). Catalysed by aspartyl-tRNA(Asn)/glutamyl-tRNA(Gln) amidotransferase subunit A: gatA (GD604_06645); aspartyl-tRNA(Asn)/glutamyl-tRNA(Gln) amidotransferase subunit B: gatB (GD604_13105); aspartyl-tRNA(Asn)/glutamyl-tRNA(Gln) amidotransferase subunit C: gatC (GD604_06640).
2',3'-Cyclic CMP <=> 3'-CMP. 2',3'-Cyclic CMP + H2O <=> 3'-CMP (R03929, EC 3.1.4.16). Catalysed by 2',3'-cyclic-nucleotide 2'-phosphodiesterase: GD604_02960.
3'-CMP <=> Cytidine. 3'-CMP + H2O <=> Cytidine + Orthophosphate (R02370, EC 3.1.3.6). Catalysed by 5'/3'-nucleotidase: surE.
2-Aminoethylphosphonate <=> Phosphonoacetaldehyde. 2-Aminoethylphosphonate + Pyruvate <=> Phosphonoacetaldehyde + L-Alanine (R04152, EC 2.6.1.37). Catalysed by 2-aminoethylphosphonate-pyruvate transaminase: GD604_09220.
5-Hydroxyindoleacetaldehyde <=> 5-Hydroxyindoleacetate. 5-Hydroxyindoleacetaldehyde + NAD+ + H2O <=> 5-Hydroxyindoleacetate + H+ + NADH (R04903, EC 1.2.1.3). Catalysed by aldehyde dehydrogenase (NAD+): GD604_00825.
5-Hydroxykynurenamine <=> 5-Hydroxykynurenine. 5-Hydroxykynurenamine + CO2 <=> 5-Hydroxykynurenine (R04909, EC 4.1.1.28). Catalysed by aromatic-L-amino-acid/L-tryptophan decarboxylase: GD604_13015.
L-Selenocystathionine <=> Selenohomocysteine. L-Selenocystathionine + H2O <=> Selenohomocysteine + Ammonia + Pyruvate (R04941, EC 4.4.1.13). Catalysed by cysteine-S-conjugate beta-lyase: GD604_01685.
Selenohomocysteine <=> L-Selenomethionine. Selenohomocysteine + 5-Methyltetrahydropteroyltri-L-glutamate <=> L-Selenomethionine + Tetrahydropteroyltri-L-glutamate (R09365, EC 2.1.1.13, 2.1.1.14). Catalysed by 5-methyltetrahydrofolate--homocysteine methyltransferase: GD604_12760; 5-methyltetrahydropteroyltriglutamate--homocysteine methyltransferase: metE.
L-Selenomethionine <=> Selenomethionyl-tRNA(Met). ATP + L-Selenomethionine + tRNA(Met) <=> AMP + Diphosphate + Selenomethionyl-tRNA(Met) (R04773, EC 6.1.1.10). Catalysed by methionyl-tRNA synthetase: metG (GD604_03945).
2',3'-Cyclic GMP <=> Guanosine 3'-phosphate. 2',3'-Cyclic GMP + H2O <=> Guanosine 3'-phosphate (R05135, EC 3.1.4.16). Catalysed by 2',3'-cyclic-nucleotide 2'-phosphodiesterase: GD604_02960.
Guanosine 3'-phosphate <=> Guanosine. Guanosine 3'-phosphate + H2O <=> Guanosine + Orthophosphate (R02148, EC 3.1.3.6). Catalysed by 5'/3'-nucleotidase: surE.
trans-3-Chloroacrylic acid <=> trans-3-Chloroallyl aldehyde. trans-3-Chloroallyl aldehyde + H2O <=> trans-3-Chloroacrylic acid + 2 H+ (R05237, EC 1.2.1.3). Catalysed by aldehyde dehydrogenase (NAD+): GD604_00825.
trans-3-Chloroallyl aldehyde <=> trans-3-Chloro-2-propene-1-ol. trans-3-Chloro-2-propene-1-ol + NAD+ <=> trans-3-Chloroallyl aldehyde + NADH + H+ (R05233, EC 1.1.1.1). Catalysed by alcohol dehydrogenase: GD604_05880; acetaldehyde dehydrogenase / alcohol dehydrogenase: adhE.
cis-3-Chloroacrylic acid <=> cis-3-Chloroallyl aldehyde. cis-3-Chloroallyl aldehyde + H2O <=> cis-3-Chloroacrylic acid + 2 H+ (R05238, EC 1.2.1.3). Catalysed by aldehyde dehydrogenase (NAD+): GD604_00825.
cis-3-Chloroallyl aldehyde <=> cis-3-Chloro-2-propene-1-ol. cis-3-Chloro-2-propene-1-ol + NAD+ <=> cis-3-Chloroallyl aldehyde + NADH + H+ (R05234, EC 1.1.1.1). Catalysed by alcohol dehydrogenase: GD604_05880; acetaldehyde dehydrogenase / alcohol dehydrogenase: adhE.
Chloroacetic acid <=> Chloroacetaldehyde. Chloroacetaldehyde + NAD+ + H2O <=> Chloroacetic acid + NADH + H+ (R05286, EC 1.2.1.3). Catalysed by aldehyde dehydrogenase (NAD+): GD604_00825.
Cobalt-precorrin 3 <=> Cobalt-precorrin 4. Cobalt-precorrin 3 + S-Adenosyl-L-methionine <=> Cobalt-precorrin 4 + S-Adenosyl-L-homocysteine (R05809, EC 2.1.1.131). Catalysed by precorrin-3B C17-methyltransferase / cobalt-factor III methyltransferase: cobJ.
Propane-1,2-diol <=> Hydroxyacetone. Propane-1,2-diol + NAD+ <=> Hydroxyacetone + NADH + H+ (R10717, EC 1.1.1.6). Catalysed by glycerol dehydrogenase: GD604_10225.
(S)-2-Aminobutanoate <=> 2-Oxobutanoate. (S)-2-Aminobutanoate + 2-Oxoglutarate <=> 2-Oxobutanoate + L-Glutamate (R10991, EC 2.6.1.42). Catalysed by branched-chain amino acid aminotransferase: GD604_11695.
Acyl-[acyl-carrier protein] <=> Acyl phosphate. Acyl-[acyl-carrier protein] + Orthophosphate <=> Acyl phosphate + Acyl-carrier protein (R12240, EC 2.3.1.274). Catalysed by phosphate acyltransferase: plsX (GD604_03380).
Acyl-[acyl-carrier protein] + Malonyl-[acyl-carrier protein] <=> 3-Oxoacyl-[acyl-carrier protein] + CO2 + Acyl-carrier protein (R02768, EC 2.3.1.179). Catalysed by 3-oxoacyl-[acyl-carrier-protein] synthase II: fabF.

[Other genes on the map]
atpB (GD604_00470): F0F1 ATP synthase subunit A [K02108]
GD604_02895: hypothetical protein [K02109]
GD604_02900: F0F1 ATP synthase subunit B [K02109]
atpE (GD604_00475): ATP synthase F0 subunit C [K02110]
GD604_02910: F0F1 ATP synthase subunit alpha [K02111; EC 7.1.2.2, 7.2.2.1]
atpD (GD604_02920): F0F1 ATP synthase subunit beta [K02112; EC 7.1.2.2, 7.2.2.1]
GD604_02905: F0F1 ATP synthase subunit delta [K02113]
GD604_02925: F0F1 ATP synthase subunit epsilon [K02114]
GD604_02930: F0F1 ATP synthase subunit epsilon [K02114]
GD604_02915: F0F1 ATP synthase subunit gamma [K02115]
GD604_14145: PASTA domain-containing protein [K03587; EC 3.4.16.4]
GD604_13750: PBP1A family penicillin-binding protein [K05366; EC 2.4.99.28, 3.4.16.4]
pbpC (GD604_12960): penicillin-binding protein 1C [K05367; EC 2.4.99.28]
mrdA (GD604_02880): penicillin-binding protein 2 [K05515; EC 3.4.16.4]
GD604_01380: D-alanyl-D-alanine carboxypeptidase [K07258; EC 3.4.16.4]
GD604_10195: D-alanyl-D-alanine carboxypeptidase [K07258; EC 3.4.16.4]

[Modules complete in this genome]
Lysine biosynthesis, DAP aminotransferase pathway, aspartate => lysine (M00527)
Valine/isoleucine biosynthesis, pyruvate => valine / 2-oxobutanoate => isoleucine (M00019)
Cysteine biosynthesis, serine => cysteine (M00021)
Tryptophan biosynthesis, chorismate => tryptophan (M00023)
C10-C20 isoprenoid biosynthesis, bacteria (M00364)
Ornithine biosynthesis, glutamate => ornithine (M00028)
Guanine ribonucleotide biosynthesis, IMP => GDP,GTP (M00050)
Pyrimidine ribonucleotide biosynthesis, UMP => UDP/UTP,CDP/CTP (M00052)
beta-Oxidation, acyl-CoA synthesis (M00086)
CMP-KDO biosynthesis, ribulose-5P => CMP-KDO (M00063)
ADP-LDmanHep biosynthesis, sedoheptulose-7P => ADP-LDmanHep (M00064)
Citrate cycle, first carbon oxidation, oxaloacetate => 2-oxoglutarate (M00010)
Glycolysis, core module involving three-carbon compounds (M00002)
Gluconeogenesis, oxaloacetate => fructose-6P (M00003)
PRPP biosynthesis, ribose-5P => PRPP (M00005)
Glycolysis (Embden-Meyerhof pathway), glucose => pyruvate (M00001)
Pentose phosphate pathway, non-oxidative phase, fructose-6P => ribose-5P (M00007)
Proline biosynthesis, glutamate => proline (M00015)
C5 isoprenoid biosynthesis, non-mevalonate pathway (M00096)
UDP-Glc biosynthesis, Glc => UDP-Glc (M00549)
Glycine cleavage system (M00621)
F-type ATPase, prokaryotes and chloroplasts (M00157)
Phosphate acetyltransferase-acetate kinase pathway, acetyl-CoA => acetate (M00579)
Leucine biosynthesis, 2-oxoisovalerate => 2-oxoisocaproate (M00432)
Fatty acid biosynthesis, elongation (M00083)
Dissimilatory sulfate reduction, sulfate => H2S (M00596)
Pyruvate oxidation, pyruvate => acetyl-CoA (M00307)
Phosphatidylethanolamine (PE) biosynthesis, PA => PS => PE (M00093)
Nitrogen fixation, nitrogen => ammonia (M00175)
Arginine biosynthesis, ornithine => arginine (M00844)
Heme biosynthesis, archaea, siroheme => heme (M00847)
dTDP-L-Rha biosynthesis, Glc-1P => dTDP-L-Rha (M00793)
Lipoic acid biosynthesis, plants and bacteria, octanoyl-ACP => dihydrolipoyl-E2/H (M00881)
Molybdenum cofactor biosynthesis, GTP => molybdenum cofactor (M00880)
Proline degradation, proline => glutamate (M00970)
Thiamine biosynthesis, archaea, AIR (+ NAD+) => TMP/TPP (M00896)
Menaquinone biosynthesis, futalosine pathway (M00930)
UDP-Xyl/L-Ara biosynthesis, UDP-Glc => UDP-Xyl => UDP-L-Ala (M00997)
UDP-GlcA/GalA biosynthesis, UDP-Glc => UDP-GlcA => UDP-GalA (M00999)
UDP-Galf biosynthesis, UDP-Glc => UDP-Galf (M01004)
GDP-Man biosynthesis, Fru-6P => GDP-Man (M01000)

[Related pathways]
Glycolysis / Gluconeogenesis; Citrate cycle (TCA cycle); Pentose phosphate pathway; Pentose and glucuronate interconversions; Fructose and mannose metabolism; Galactose metabolism; Ascorbate and aldarate metabolism; Fatty acid biosynthesis; Fatty acid degradation; Secondary bile acid biosynthesis; Ubiquinone and other terpenoid-quinone biosynthesis; Oxidative phosphorylation; Arginine biosynthesis; Purine metabolism; Pyrimidine metabolism; Alanine, aspartate and glutamate metabolism; Glycine, serine and threonine metabolism; Monobactam biosynthesis; Cysteine and methionine metabolism; Valine, leucine and isoleucine degradation; Valine, leucine and isoleucine biosynthesis; Lysine biosynthesis; Lysine degradation; Arginine and proline metabolism; Carbapenem biosynthesis; Histidine metabolism; Tyrosine metabolism; Phenylalanine metabolism; Tryptophan metabolism; Phenylalanine, tyrosine and tryptophan biosynthesis; Novobiocin biosynthesis; beta-Alanine metabolism; Taurine and hypotaurine metabolism; Phosphonate and phosphinate metabolism; Selenocompound metabolism; Cyanoamino acid metabolism; D-Amino acid metabolism; Glutathione metabolism; Starch and sucrose metabolism; Amino sugar and nucleotide sugar metabolism; Streptomycin biosynthesis; Polyketide sugar unit biosynthesis; Acarbose and validamycin biosynthesis; Lipopolysaccharide biosynthesis; O-Antigen nucleotide sugar biosynthesis; Exopolysaccharide biosynthesis; Peptidoglycan biosynthesis; Teichoic acid biosynthesis; Glycerolipid metabolism; Inositol phosphate metabolism; Glycerophospholipid metabolism; Pyruvate metabolism; Chloroalkane and chloroalkene degradation; Naphthalene degradation; Aminobenzoate degradation; Glyoxylate and dicarboxylate metabolism; Nitrotoluene degradation; Propanoate metabolism; Butanoate metabolism; C5-Branched dibasic acid metabolism; One carbon pool by folate; Methane metabolism; Carbon fixation by Calvin cycle; Other carbon fixation pathways; Thiamine metabolism; Riboflavin metabolism; Vitamin B6 metabolism; Nicotinate and nicotinamide metabolism; Pantothenate and CoA biosynthesis; Biotin metabolism; Lipoic acid metabolism; Folate biosynthesis; Porphyrin metabolism; Terpenoid backbone biosynthesis; Limonene degradation; Nitrogen metabolism; Sulfur metabolism; Biosynthesis of vancomycin group antibiotics
